Chloroalkane and chloroalkene degradation in Lacticaseibacillus rhamnosus
Subsystem of Lactobacillus rhamnosus strain Lr032 (Tjmoutinho/Lactobacillus), a genome-scale metabolic model of Lacticaseibacillus rhamnosus. It holds 3 reactions and 4 genes.
The model file names no subsystems; reactions are grouped by the subsystem or pathway that their identifiers have in BiGG, VMH, KEGG or MetaCyc, so a group may be only a fragment of its pathway.

reaction | equation | compartment | EC | gene rule | PMID
rxn14054_c: trans-3-Chloro-2-propene-1-ol:NAD+ oxidoreductase | NAD + trans-3-Chloro-2-propene-1-ol <=> NADH + H+ + 3-Chloroallyl aldehyde | cytosol | 1.1.1.1 | 47715__SBML_DOTaSBML_DOT__peg_._1102 or 47715__SBML_DOTaSBML_DOT__peg_._3609 or 47715__SBML_DOTaSBML_DOT__peg_._511 | -
rxn14089_c: cis-3-Chloro-2-propene-1-ol:NAD+ oxidoreductase | NAD + cis-3-Chloro-2-propene-1-ol <=> NADH + H+ + cis-3-Chloroallyl aldehyde | cytosol | 1.1.1.1 | 47715__SBML_DOTaSBML_DOT__peg_._1102 or 47715__SBML_DOTaSBML_DOT__peg_._3609 or 47715__SBML_DOTaSBML_DOT__peg_._511 | -
rxn00428_c: dichloromethane chloride-lyase (adding H2O; chloride-hydrolysing; formaldehyde-forming) | H2O + Dichloromethane <=> Formaldehyde + 2 H+ + 2 Cl- | cytosol | 4.5.1.3 | 47715__SBML_DOTaSBML_DOT__peg_._2019 | -